Alanine, aspartate and glutamate metabolism in Xanthomonas oryzae pv. oryzae (strain KACC10331 / KXO85)
Subsystem of Path2Models BMID000000141611, a genome-scale metabolic model of Xanthomonas oryzae pv. oryzae (strain KACC10331 / KXO85). It holds 26 reactions and 23 genes.
The model assigns no subsystems; reactions are grouped by the KEGG pathway of their KEGG reaction, so a group may be only a fragment of its pathway. Arrows are two-way because the pipeline did not curate directions.

reaction | equation | compartment | EC | gene rule | PMID
5-phosphoribosylamine:diphosphate phospho-alpha-D-ribosyltransferase (glutamate-amidating) | H2O + L-glutamine zwitterion + 5-phosphoribosyl diphosphate ⇌ diphosphate(3-) + 5-phosphonato-D-ribosylaminium(1-) + L-glutamate | intracellular | 2.4.2.14 | XOO3675 | -
hydrogen-carbonate:L-glutamine amido-ligase (ADP-forming, carbamate-phosphorylating) | H2O + 2 ATP + L-glutamine zwitterion + bicarbonate ⇌ 2 H(+) + carbamoyl phosphate(2-) + 2 ADP + L-glutamate + phosphate | intracellular | 6.3.5.5 | XOO2887 or XOO2888 | -
carbamoyl-phosphate:L-aspartate carbamoyltransferase | H(+) + N-carbamoyl-L-aspartate(2-) + phosphate ⇌ carbamoyl phosphate(2-) + L-aspartate(1-) | intracellular | 2.1.3.2 | XOO1427 | -
IMP:L-aspartate ligase (GDP-forming) | H(+) + IMP(2-) + L-aspartate(1-) + GTP ⇌ 2 H(+) + GDP(2-) + N(6)-(1,2-dicarboxylatoethyl)-AMP(4-) + phosphate | intracellular | 6.3.4.4 | XOO0915 | -
N6-(1,2-dicarboxyethyl)AMP AMP-lyase (fumarate-forming) | AMP + fumarate(2-) ⇌ N(6)-(1,2-dicarboxylatoethyl)-AMP(4-) | intracellular | 4.3.2.2 | XOO2048 | -
L-aspartate:L-glutamine amido-ligase (AMP-forming) | H2O + ATP + L-glutamine zwitterion + L-aspartate(1-) ⇌ H(+) + diphosphate(3-) + AMP + L-asparagine zwitterion + L-glutamate | intracellular | 6.3.5.4 | XOO1523 or XOO1990 or XOO3619 or XOO0177 or XOO0178 | -
L-Asparagine amidohydrolase | NH4(+) + L-aspartate(1-) ⇌ L-asparagine zwitterion + H2O | intracellular | 3.5.1.1, 3.5.1.38, 3.5.5.4 | XOO3619 or XOO1523 or XOO1990 | -
L-aspartate:ammonia ligase (AMP-forming) | H(+) + diphosphate(3-) + AMP + L-asparagine zwitterion ⇌ NH4(+) + ATP + L-aspartate(1-) | intracellular | 6.3.1.1, 6.3.5.4 | XOO1523 or XOO1990 or XOO3619 | -
L-Citrulline:L-aspartate ligase (AMP-forming) | H(+) + diphosphate(3-) + AMP + (N(omega)-L-arginino)succinate(1-) ⇌ L-citrulline zwitterion + ATP + L-aspartate(1-) | intracellular | 6.3.4.5 | XOO2675 | -
L-alanine:oxaloacetate aminotransferase | pyruvate + L-aspartate(1-) ⇌ L-alanine zwitterion + oxaloacetate | intracellular | 2.6.1.12 | XOO1094 | -
L-Alanine:2-oxoglutarate aminotransferase | pyruvate + L-glutamate ⇌ 2-oxoglutarate + L-alanine zwitterion | intracellular | 2.6.1.2 | XOO1094 | -
L-Glutamate:NADP+ oxidoreductase (transaminating) | H(+) + 2-oxoglutarate + L-glutamine zwitterion + NADPH ⇌ NADP(+) + 2 L-glutamate | intracellular | 1.4.1.13 | XOO0177 or XOO0178 or XOO2802 or XOO1523 or XOO1990 | -
L-glutamate:NAD+ oxidoreductase (transaminating) | H(+) + NADH(2-) + 2-oxoglutarate + L-glutamine zwitterion ⇌ NAD(+) + 2 L-glutamate | intracellular | 1.4.1.14 | XOO0177 or XOO0178 or XOO2802 or XOO1523 or XOO1990 | -
L-glutamate:NAD+ oxidoreductase (deaminating) | H2O + NAD(+) + L-glutamate ⇌ H(+) + NADH(2-) + NH4(+) + 2-oxoglutarate | intracellular | 1.4.1.2, 1.4.1.3, 1.4.1.4 | XOO2802 or XOO0177 or XOO0178 | -
L-Glutamate:NADP+ oxidoreductase (deaminating) | H2O + NADP(+) + L-glutamate ⇌ H(+) + NH4(+) + 2-oxoglutarate + NADPH | intracellular | 1.4.1.13, 1.4.1.2, 1.4.1.3, 1.4.1.4 | XOO0177 or XOO0178 or XOO2802 | -
L-Aspartate:2-oxoglutarate aminotransferase | oxaloacetate + L-glutamate ⇌ 2-oxoglutarate + L-aspartate(1-) | intracellular | 2.6.1.1 | XOO1094 | -
L-Glutamate:ammonia ligase (ADP-forming) | H(+) + L-glutamine zwitterion + ADP + phosphate ⇌ NH4(+) + ATP + L-glutamate | intracellular | 6.3.1.2 | XOO1387 or XOO2782 or XOO2785 or XOO4488 | -
(S)-1-pyrroline-5-carboxylate:NAD+ oxidoreductase | 2 H2O + (S)-1-pyrroline-5-carboxylate + NAD(+) ⇌ H(+) + NADH(2-) + L-glutamate | intracellular | 1.5.1.-, 1.5.1.12 | XOO4145 | -
(S)-1-pyrroline-5-carboxylate:NADP+ oxidoreductase | 2 H2O + (S)-1-pyrroline-5-carboxylate + NADP(+) ⇌ H(+) + NADPH + L-glutamate | intracellular | 1.5.1.12 | XOO4145 | -
L-glutamine:D-fructose-6-phosphate isomerase (deaminating) | L-glutamine zwitterion + beta-D-fructofuranose 6-phosphate(2-) ⇌ 2-ammonio-2-deoxy-D-glucopyranose 6-phosphate(1-) + L-glutamate | intracellular | 2.6.1.16 | XOO0746 or XOO3917 | -
L-Glutamine amidohydrolase | H2O + L-glutamine zwitterion ⇌ NH4(+) + L-glutamate | intracellular | 1.4.1.13, 1.4.7.1, 3.5.1.2, 3.5.1.38, 4.3.3.6, 6.3.5.4, 6.3.5.5 | XOO1387 or XOO2782 or XOO2785 or XOO4488 | -
L-Alanine:NAD+ oxidoreductase (deaminating) | H2O + L-alanine zwitterion + NAD(+) ⇌ H(+) + NADH(2-) + NH4(+) + pyruvate | intracellular | 1.4.1.1 | XOO1094 | -
Succinate-semialdehyde:NAD+ oxidoreductase | 2 H(+) + NADH(2-) + succinate(2-) ⇌ 4-oxobutanoate + H2O + NAD(+) | intracellular | 1.2.1.16, 1.2.1.24 | XOO2774 | -
Succinate-semialdehyde:NADP+ oxidoreductase | 2 H(+) + succinate(2-) + NADPH ⇌ 4-oxobutanoate + H2O + NADP(+) | intracellular | 1.2.1.16, 1.2.1.79 | XOO2774 | -
L-Alanine:glyoxylate aminotransferase | pyruvate + glycine ⇌ L-alanine zwitterion + glyoxylate | intracellular | 2.6.1.44 | XOO1094 | -
2-(Nomega-L-arginino)succinate arginine-lyase (fumarate-forming) | L-argininium(1+) + fumarate(2-) ⇌ (N(omega)-L-arginino)succinate(1-) | intracellular | 4.3.2.1 | XOO2669 | -

Genes: XOO3675, XOO2048, XOO0915, XOO2887, XOO2888, XOO1427, XOO1523, XOO1990, XOO3619, XOO0177, XOO0178, XOO2675, XOO2669, XOO1094, XOO2774, XOO2802, XOO1387, XOO2782, XOO2785, XOO4488, XOO4145, XOO0746, XOO3917